Arnold2014_WT_Cntl_Loopless_Cyclic_D0 (HAHerrmann/FluxSamplingCol0Fum2): alanine synthesis
Organism: Arabidopsis thaliana
3 reactions and 4 genes.

reaction | equation | compartment | EC | gene rule | PMID
Ala transaminase | Pyruvate + Glutamate <-> alpha-Ketoglutarate, 2-Oxoglutarate + Alanine | chloroplast | 2.6.1.2 | GGT1 [AT1G23310] or AOAT2 [AT1G70580] or AlaAT1 [AT1G17290] | -
Ala transaminase | Glutamate + Pyruvate <-> Alanine + alpha-Ketoglutarate, 2-Oxoglutarate | mitochondrion | 2.6.1.2 | ALAAT2 [AT1G72330] or AlaAT1 [AT1G17290] | -
Ala transaminase | Pyruvate + Glutamate <-> alpha-Ketoglutarate, 2-Oxoglutarate + Alanine | peroxisome | 2.6.1.2 | GGT1 [AT1G23310] or AOAT2 [AT1G70580] | -

Genes: GGT1, AOAT2, AlaAT1, ALAAT2